Fatty Acid Degradation in Prevotella sp. CAG:1124 (metagenomic species pangenome msp_0568)
Subsystem of Gut microbiome atlas model msp_0568, a genome-scale metabolic model of Prevotella sp. CAG:1124 (metagenomic species pangenome msp_0568). It holds 10 reactions.
The model file names no subsystems; reactions are grouped by the subsystem or pathway that their identifiers have in BiGG, VMH, KEGG or MetaCyc, so a group may be only a fragment of its pathway.

- FADH2 + (2E)-Hexadecenoyl-CoA -> FAD + Palmitoyl-CoA in the cytosol. Palmitoyl-CoA:oxygen 2-oxidoreductase (EC 1.3.3.6, 1.3.99.3, 1.3.99.13, 1.3.99.-), no gene assigned.
- (S)-3-Hydroxybutyryl-CoA <-> H2O + Crotonyl-CoA in the cytosol. (S)-3-Hydroxybutanoyl-CoA hydro-lyase (EC 4.2.1.17), no gene assigned.
- Crotonyl-CoA + FADH2 -> FAD + Butyryl-CoA in the cytosol. Butanoyl-CoA:oxygen 2-oxidoreductase (EC 1.3.3.6, 1.3.99.2, 1.3.99.3, 1.3.99.-), no gene assigned.
- FADH2 + (2E)-Octenoyl-CoA -> FAD + Octanoyl-CoA in the cytosol. Octanoyl-CoA:oxygen 2-oxidoreductase (EC 1.3.3.6, 1.3.99.3, 1.3.99.13, 1.3.99.-), no gene assigned.
- FADH2 + (2E)-Dodecenoyl-CoA -> FAD + Lauroyl-CoA in the cytosol. Lauroyl-CoA:(acceptor) 2,3-oxidoreductase (EC 1.3.3.6, 1.3.99.3, 1.3.99.13, 1.3.99.-), no gene assigned.
- FADH2 + (2E)-Tetradecenoyl-CoA -> FAD + Myristoyl-CoA in the cytosol. Tetradecanoyl-CoA:(acceptor) 2,3-oxidoreductase (EC 1.3.3.6, 1.3.99.3, 1.3.99.13, 1.3.99.-), no gene assigned.
- FADH2 + (2E)-Hexenoyl-CoA -> FAD + Hexanoyl-CoA in the cytosol. Hexanoyl-CoA:(acceptor) 2,3-oxidoreductase (EC 1.3.3.6, 1.3.99.2, 1.3.99.3, 1.3.99.13, 1.3.99.-), no gene assigned.
- FADH2 + (2E)-Decenoyl-CoA -> FAD + Decanoyl-CoA in the cytosol. Decanoyl-CoA:(acceptor) 2,3-oxidoreductase (EC 1.3.3.6, 1.3.99.3, 1.3.99.13, 1.3.99.-), no gene assigned.
- NADH + H+ + RCHO -> NAD + 1-Alcohol in the cytosol. primary_alcohol:NAD+ oxidoreductase (EC 1.1.1.1, 1.1.1.71), no gene assigned.
- NAD + Reduced rubredoxin <-> NADH + H+ + Oxidized rubredoxin in the cytosol. Rubredoxin:NAD+ oxidoreductase (EC 1.18.1.1, 1.18.1.4), no gene assigned.